Arginine and proline metabolism in Staphylococcus aureus A10102
Subsystem of AGORA2 Staphylococcus aureus A10102, a genome-scale metabolic model of Staphylococcus aureus A10102, version 2.01. It holds 24 reactions and 26 genes.

reaction | equation | compartment | EC | gene rule | PMID
5-deoxyadenosine nuclosidase | 5-Deoxyadenosine + H2O => 5-deoxyribose + Adenine | cytosol | - | - | -
acetylornithine transaminase | N(2)-acetyl-L-ornithine + 2-Oxoglutarate <=> 2-acetamido-5-oxopentanoate + L-glutamate | cytosol | 2.6.1.11 | 553601.3.48_7.peg or 553601.3.59_7.peg | -
ornithine transacetylase | N(2)-acetyl-L-ornithine + L-glutamate <=> N-acetyl-L-glutamate(2-) + Ornithine | cytosol | 2.3.1.35 | 553601.3.2211_17.peg | -
acetylglutamate kinase | N-acetyl-L-glutamate(2-) + ATP => N-acetyl-L-gamma-glutamyl phosphate(3-) + ADP | cytosol | 2.7.2.8 | 553601.3.47_19_1.peg | -
ornithine transaminase | 2-Oxoglutarate + Ornithine => L-Glutamate 5-semialdehyde + L-glutamate | cytosol | 2.6.1.13 | SAQG_RS05785 | -
Adenosylmethionine Decarboxylase | S-Adenosyl-L-methionine + H+ => S-Adenosylmethioninamine + CO2 | cytosol | 4.1.1.50 | - | -
allophanate hydrolase | Allophanate + H2O + 3 H+ => 2 CO2 + 2 Ammonium | cytosol | 3.5.1.54 | (SAQG_RS07005 or SAQG_RS13925) and (SAQG_RS13930 or SAQG_RS07000) | -
amidase | 4-Guanidinobutanamide + H2O => 4-Guanidinobutanoate + Ammonium | cytosol | 3.5.1.4 | SAQG_RS16205 | -
amidase | H2O + 2-Phenylacetamide => Ammonium + phenylacetate | cytosol | 3.5.1.4 | SAQG_RS16205 | -
amidase | Acetamide + H2O => Acetate + Ammonium | cytosol | 3.5.1.4 | SAQG_RS16205 | -
amidase | Acrylamide + H2O => acrylate + Ammonium | cytosol | 3.5.1.4 | SAQG_RS16205 | -
Arginine deiminase | L-arginine + H2O => L-citrulline + Ammonium | cytosol | 3.5.3.6 | SAQG_RS11540 | -
arginine decarboxylase | L-arginine + H+ => agmatinium(2+) + CO2 | cytosol | 4.1.1.19 | SAQG_RS0105175 | -
agmatinase | agmatinium(2+) + H2O => Putrescine + Urea | cytosol | 3.5.3.11 | - | -
urease | H2O + 2 H+ + Urea => CO2 + 2 Ammonium | cytosol | 3.5.1.5 | (SAQG_RS08010 and SAQG_RS08015 and SAQG_RS08020) or (SAQG_RS08025 and SAQG_RS08040 and SAQG_RS08035 and SAQG_RS08030) | -
Carbamate kinase | ATP + CO2 + Ammonium <=> ADP + Carbamoyl phosphate + 2 H+ | cytosol | 2.7.2.2 | SAQG_RS11525 or SAQG_RS17905 | -
L-Erythro-4-Hydroxyglutamate:2-Oxoglutarate Aminotransferase | 2-Oxoglutarate + erythro-4-hydroxy-L-glutamate(1-) => 4-hydroxy-2-oxoglutarate(2-) + L-glutamate | cytosol | 2.6.1.1 | SAQG_RS13415 | -
methylthioadenosine nucleosidase | 5-Methylthioadenosine + H2O => 5-Methylthio-D-ribose + Adenine | cytosol | 3.2.2.16 | SAQG_RS13890 and SAQG_RS13890 | -
Nitric Oxide Synthase (Intermediate Forming) | L-arginine + H+ + NADPH + O2 => H2O + NADP+ + N-(omega)-Hydroxyarginine | cytosol | 1.14.13.39 | SAQG_RS13310 | -
N-(omega)-Hydroxyarginine,NADPH:oxygen oxidoreductase (nitric-oxide-forming) | NADPH + 2 N-(omega)-Hydroxyarginine + 2 O2 => 2 L-citrulline + 2 H2O + H+ + NADP+ + 2 Nitric oxide | cytosol | 1.14.13.165 | SAQG_RS13310 | -
L-ProlineNADP+ 5-oxidoreductase | NADP+ + L-proline <=> 1-Pyrroline-5-carboxylate + 2 H+ + NADPH | cytosol | 1.5.1.2 | SAQG_RS16850 | -
L-ProlineNAD+ 5-Oxidoreductase | NAD+ + L-proline => 1-Pyrroline-5-carboxylate + 2 H+ + NADH | cytosol | 1.5.1.2, 1.5.99.8 | SAQG_RS16850 | -
Proline Dehydrogenase | FAD + L-proline => 1-Pyrroline-5-carboxylate + FADH2 + H+ | cytosol | 1.5.-.-, 1.5.99.8 | SAQG_RS12495 | -
Proline dehydrogenase (trans-4-Hydroxy-L-proline) | trans-4-hydroxy-L-proline + FAD <=> L-1-Pyrroline-3-hydroxy-5-carboxylate + FADH2 + H+ | cytosol | 1.5.99.8 | SAQG_RS12495 | -

Genes: 553601.3.47_19_1.peg, 553601.3.48_7.peg, 553601.3.59_7.peg, SAQG_RS07005, SAQG_RS13925, SAQG_RS13930, SAQG_RS07000, SAQG_RS16205, SAQG_RS11540, SAQG_RS0105175, SAQG_RS11525, SAQG_RS17905, SAQG_RS13415, SAQG_RS13890, SAQG_RS13310, SAQG_RS05785, 553601.3.2211_17.peg, SAQG_RS16850, SAQG_RS12495, SAQG_RS08010, SAQG_RS08015, SAQG_RS08020, SAQG_RS08025, SAQG_RS08040, SAQG_RS08035, SAQG_RS08030